HOT1A3_RAST_annotation_gapfill_model_SEED_model (wosnat/HOT1A3-model): Terpenoid backbone biosynthesis
Organism: an organism or community that the file does not name
15 reactions and 12 genes.
The model file names no subsystems; reactions are grouped by the subsystem or pathway that their identifiers have in BiGG, VMH, KEGG or MetaCyc, so a group may be only a fragment of its pathway.

reaction | equation | compartment | EC | gene rule | PMID
dimethyallyl diphosphate:NADP+ oxidoreductase | NADPH + H+ + 1-Hydroxy-2-methyl-2-butenyl 4-diphosphate → H2O + NADP + DMAPP | cytosol_0 | 1.17.1.2 | ACZ81_RS13240 | -
Dimethylallyl-diphosphate:isopentenyl-diphosphate | Isopentenyldiphosphate + DMAPP → PPi + H+ + Geranyldiphosphate | cytosol_0 | 2.5.1.1 | ACZ81_RS02670 or ACZ81_RS12995 | -
Geranyl-diphosphate:isopentenyl-diphosphate geranyltrans-transferase | Isopentenyldiphosphate + Geranyldiphosphate → PPi + H+ + Farnesyldiphosphate | cytosol_0 | 2.5.1.10 | ACZ81_RS02670 or ACZ81_RS12995 | -
trans trans Farnesyl diphosphate isopentenyl diphosphate farnesyltranstransferase | Isopentenyldiphosphate + Farnesyldiphosphate → PPi + H+ + Geranylgeranyl diphosphate | cytosol_0 | 2.5.1.29 | ACZ81_RS02670 | -
Undecaprenyl diphosphate synthase | 8 Isopentenyldiphosphate + Farnesyldiphosphate → 8 PPi + 8 H+ + Bactoprenyl diphosphate | cytosol_0 | 2.5.1.31 | ACZ81_RS04850 | -
1-Deoxy-D-xylulose-5-phosphate isomeroreductase | NADP + 2-C-methyl-D-erythritol4-phosphate ⇌ NADPH + H+ + 1-deoxy-D-xylulose5-phosphate | cytosol_0 | 1.1.1.267 | ACZ81_RS04860 | -
1-hydroxy-2-methyl-2-(E)-butenyl 4-diphosphate reductase (dmpp) | NADH + H+ + 1-Hydroxy-2-methyl-2-butenyl 4-diphosphate → H2O + NAD + DMAPP | cytosol_0 | 1.17.1.2 | ACZ81_RS13240 | -
ATP R 5 diphosphomevalonate carboxy lyase adding ATP isopentenyl diphosphate forming | ATP + 5-diphosphomevalonate → ADP + Phosphate + CO2 + Isopentenyldiphosphate | cytosol_0 | 4.1.1.33 | ACZ81_RS18340 | -
ATP:(R)-mevalonate 5-phosphotransferase | ATP + Mevalonic acid → ADP + H+ + 5-phosphomevalonate | cytosol_0 | 2.7.1.36 | ACZ81_RS18205 | -
isopentenyl diphosphate NAD plus oxidoreductase | NADH + H+ + 1-Hydroxy-2-methyl-2-butenyl 4-diphosphate → H2O + NAD + Isopentenyldiphosphate | cytosol_0 | 1.17.1.2 | ACZ81_RS13240 | -
Mevalonate NAD plus oxidoreductase CoA acetylating | 2 NAD + CoA + Mevalonic acid ⇌ 2 NADH + 2 H+ + HMG-CoA | cytosol_0 | 1.1.1.88 | ACZ81_RS17610 or ACZ81_RS03575 | -
CTP: 2-C-Methyl-D-erythritol 4-phosphate cytidylyltransferase | CTP + 2-C-methyl-D-erythritol4-phosphate → PPi + 4--cytidine5-diphospho-2-C-methyl-D-erythritol | cytosol_0 | 2.7.7.60 | ACZ81_RS02745 | -
ATP 4 Cytidine 5 diphospho 2 C methyl D erythritol 2 phosphotransferase | ATP + 4--cytidine5-diphospho-2-C-methyl-D-erythritol → ADP + H+ + 2-phospho-4--cytidine5-diphospho-2-C-methyl-D-erythritol | cytosol_0 | 2.7.1.148 | ACZ81_RS07315 | -
2 Phospho 4 cytidine 5 diphospho 2 C methyl D erythritol CMP lyase cyclizing | 2-phospho-4--cytidine5-diphospho-2-C-methyl-D-erythritol ⇌ CMP + 2-C-methyl-D-erythritol2-4-cyclodiphosphate | cytosol_0 | 4.6.1.12 | ACZ81_RS02740 | -
isopentenyl-diphosphate:NAD(P)+ oxidoreductase | NADPH + H+ + 1-Hydroxy-2-methyl-2-butenyl 4-diphosphate → H2O + NADP + Isopentenyldiphosphate | cytosol_0 | 1.17.1.2 | ACZ81_RS13240 | -